Cysteine and methionine metabolism in Levilactobacillus brevis
Subsystem of Lactobacillus brevis strain Q (Tjmoutinho/Lactobacillus), a genome-scale metabolic model of Levilactobacillus brevis. It holds 6 reactions and 6 genes.
The model file names no subsystems; reactions are grouped by the subsystem or pathway that their identifiers have in BiGG, VMH, KEGG or MetaCyc, so a group may be only a fragment of its pathway.

reaction | equation | compartment | EC | gene rule | PMID
acetyl-CoA:L-serine O-acetyltransferase | Acetyl-CoA + L-Serine → CoA + O-Acetyl-L-serine | cytosol | 2.3.1.30 | 1580_._134_._peg_._2396 | -
Methylthioadenosine methylthioribohydrolase | H2O + 5-Methylthioadenosine ⇌ Adenine + 5-Methylthio-D-ribose | cytosol | 3.2.2.16, 3.2.2.9 | 1580_._134_._peg_._1962 and 1580_._134_._peg_._1962 | -
S-Adenosyl-L-homocysteine homocysteinylribohydrolase | H2O + S-Adenosyl-homocysteine ⇌ Adenine + S-Ribosylhomocysteine | cytosol | 3.2.2.9 | 1580_._134_._peg_._1962 and 1580_._134_._peg_._1962 | -
ATP:L-methionine S-adenosyltransferase | H2O + ATP + L-Methionine → Phosphate + PPi + S-Adenosyl-L-methionine + H+ | cytosol | 2.5.1.6 | 1580_._134_._peg_._1987 | -
3-Mercaptolactate:NAD+ oxidoreductase | NAD + 3-Mercaptolactate ⇌ NADH + H+ + Mercaptopyruvate | cytosol | 1.1.1.27 | 1580_._134_._peg_._2196 or 1580_._134_._peg_._2419 | -
S-Adenosyl-L-homocysteine hydrolase | H2O + S-Adenosyl-homocysteine ⇌ Homocysteine + Adenosine | cytosol | 3.3.1.1 | 1580_._134_._peg_._2835 | -

Genes: 1580_._134_._peg_._2396, 1580_._134_._peg_._1962, 1580_._134_._peg_._1987, 1580_._134_._peg_._2196, 1580_._134_._peg_._2419, 1580_._134_._peg_._2835